One subsystem of GCA_900447045.1 (dienerlab/2026_strain_course), a genome-scale metabolic model of an organism or community that the file does not name: 58 reactions and 12 genes.

- H2O + Sucrose -> D-Glucose + D-Fructose in the cytosol. sucrose glucohydrolase (EC 3.2.1.26, 3.2.1.48), encoded by UAWH01000005_1_825 or UAWH01000005_1_89 or UAWH01000014_1_340 or UAWH01000014_1_865.
- D-Glucose + ATP -> H+ + ADP + D-glucose-6-phosphate in the cytosol. ATP:D-glucose 6-phosphotransferase (EC 2.7.1.1, 2.7.1.2), encoded by UAWH01000006_1_11.
- Glucose-1-phosphate <-> D-glucose-6-phosphate in the cytosol. alpha-D-Glucose 1-phosphate 1,6-phosphomutase (EC 5.4.2.2), encoded by UAWH01000014_1_1266.
- D-Glucose + ITP -> H+ + D-glucose-6-phosphate + IDP in the cytosol. ITP:D-glucose 6-phosphotransferase (EC 2.7.1.1, 2.7.1.2), encoded by UAWH01000006_1_11.
- D-Glucose + dATP -> H+ + D-glucose-6-phosphate + dADP in the cytosol. dATP:D-glucose 6-phosphotransferase (EC 2.7.1.1, 2.7.1.2), encoded by UAWH01000006_1_11.
- Maltose + Amylotriose <-> D-Glucose + Maltotetraose in the cytosol. Amylomaltase (maltotriose) (EC 2.4.1.25), encoded by UAWH01000014_1_343.
- Maltose + Maltotetraose <-> D-Glucose + Maltopentaose in the cytosol. Amylomaltase (maltotetraose) (EC 2.4.1.25), encoded by UAWH01000014_1_343.
- Maltose + Maltopentaose <-> D-Glucose + Maltohexaose in the cytosol. Amylomaltase (maltopentaose) (EC 2.4.1.25), encoded by UAWH01000014_1_343.
- Maltose + Maltohexaose <-> D-Glucose + Maltoheptaose in the cytosol. Amylomaltase (maltohexaose) (EC 2.4.1.25), encoded by UAWH01000014_1_343.
- ATP + D-Fructose -> H+ + ADP + D-fructose-6-phosphate in the cytosol. ATP:D-fructose 6-phosphotransferase (EC 2.7.1.4), encoded by UAWH01000005_1_90 or UAWH01000006_1_11 or UAWH01000014_1_299.
- ITP + D-Fructose -> H+ + IDP + D-fructose-6-phosphate in the cytosol. ITP:D-fructose 6-phosphotransferase (EC 2.7.1.1, 2.7.1.2), encoded by UAWH01000006_1_11.
- D-Fructose + dATP -> H+ + D-fructose-6-phosphate + dADP in the cytosol. dATP:D-fructose 6-phosphotransferase (EC 2.7.1.1, 2.7.1.2), encoded by UAWH01000006_1_11.
- ATP + D-Fructose -> H+ + ADP + 6-O-phosphonato-beta-D-fructofuranose in the cytosol. ATP:D-fructose 6-phosphotransferase (EC 2.7.1.4), encoded by UAWH01000005_1_90 or UAWH01000006_1_11 or UAWH01000014_1_299.
- ITP + D-Fructose -> H+ + IDP + 6-O-phosphonato-beta-D-fructofuranose in the cytosol. ITP:D-fructose 6-phosphotransferase (EC 2.7.1.1, 2.7.1.2), encoded by UAWH01000006_1_11.
- D-Fructose + dATP -> H+ + dADP + 6-O-phosphonato-beta-D-fructofuranose in the cytosol. dATP:D-fructose 6-phosphotransferase (EC 2.7.1.1, 2.7.1.2), encoded by UAWH01000006_1_11.
- Ribose 1-phosphate <-> ribose-5-phosphate in the cytosol. D-Ribose 1,5-phosphomutase (EC 5.4.2.2), encoded by UAWH01000014_1_1266 or UAWH01000018_1_122.
- ATP + D-Mannose -> H+ + ADP + D-mannose-6-phosphate in the cytosol. ATP:D-mannose 6-phosphotransferase (EC 2.7.1.1, 2.7.1.2), encoded by UAWH01000006_1_11.
- ITP + D-Mannose -> H+ + IDP + D-mannose-6-phosphate in the cytosol. ITP:D-mannose 6-phosphotransferase (EC 2.7.1.1, 2.7.1.2), encoded by UAWH01000006_1_11.
- dATP + D-Mannose -> H+ + D-mannose-6-phosphate + dADP in the cytosol. dATP:D-mannose 6-phosphotransferase (EC 2.7.1.1, 2.7.1.2), encoded by UAWH01000006_1_11.
- ATP + GLUM -> H+ + ADP + D-Glucosamine phosphate in the cytosol. ATP:D-glucosamine 6-phosphotransferase (EC 2.7.1.1, 2.7.1.2), encoded by UAWH01000006_1_11.
- ITP + GLUM -> H+ + IDP + D-Glucosamine phosphate in the cytosol. ITP:D-glucosamine 6-phosphotransferase (EC 2.7.1.1, 2.7.1.2), encoded by UAWH01000006_1_11.
- dATP + GLUM -> H+ + D-Glucosamine phosphate + dADP in the cytosol. dATP:D-glucosamine 6-phosphotransferase (EC 2.7.1.1, 2.7.1.2), encoded by UAWH01000006_1_11.
- ATP + D-Hexose -> ADP + D-Hexose 6-phosphate in the cytosol. ATP:D-hexose 6-phosphotransferase (EC 2.7.1.1, 2.7.1.2), encoded by UAWH01000006_1_11.
- ITP + D-Hexose -> IDP + D-Hexose 6-phosphate in the cytosol. ITP:D-hexose 6-phosphotransferase (EC 2.7.1.1, 2.7.1.2), encoded by UAWH01000006_1_11.
- dATP + D-Hexose -> dADP + D-Hexose 6-phosphate in the cytosol. dATP:D-hexose 6-phosphotransferase (EC 2.7.1.1, 2.7.1.2), encoded by UAWH01000006_1_11.
- ATP + Sorbitol -> H+ + ADP + Sorbitol 6-phosphate in the cytosol. ATP:D-hexose 6-phosphotransferase (EC 2.7.1.1, 2.7.1.2), encoded by UAWH01000006_1_11.
- ITP + Sorbitol -> H+ + IDP + Sorbitol 6-phosphate in the cytosol. ITP:D-hexose 6-phosphotransferase (EC 2.7.1.1, 2.7.1.2), encoded by UAWH01000006_1_11.
- dATP + Sorbitol -> H+ + dADP + Sorbitol 6-phosphate in the cytosol. dATP:D-hexose 6-phosphotransferase (EC 2.7.1.1, 2.7.1.2), encoded by UAWH01000006_1_11.
- alpha-D-Hexose 1-phosphate <-> alpha-D-Hexose 6-phosphate in the cytosol. alpha-D-Hexose 1-phosphate 1,6-phosphomutase (EC 5.4.2.2), encoded by UAWH01000014_1_1266.
- H2O + Amylotriose -> Maltose + D-Glucose in the cytosol. Maltodextrin glucosidase (maltotriose) (EC 3.2.1.20), encoded by UAWH01000014_1_340 or UAWH01000014_1_865.
- H2O + Maltose -> 2 D-Glucose in the cytosol. maltose glucohydrolase (EC 3.2.1.20), encoded by UAWH01000014_1_340 or UAWH01000014_1_865.
- Phosphate + Starch -> Glucose-1-phosphate + Amylose in the cytosol. 1,4-alpha-D-Glucan:orthophosphate alpha-D-glucosyltransferase (EC 2.4.1.1), encoded by UAWH01000014_1_344 or UAWH01000019_1_3.
- Phosphate + branching glycogen <-> Glucose-1-phosphate + glycogen(n-1)branch in the cytosol. glycogen phosphorylase (EC 2.4.1.1), encoded by UAWH01000014_1_344 or UAWH01000019_1_3.
- Glucose-1-phosphate <-> beta-D-Glucose 6-phosphate in the cytosol. alpha-D-glucose 1,6-phosphomutase (EC 5.4.2.2), encoded by UAWH01000014_1_1266.
- 5 H2O + Dextrin -> 6 D-Glucose in the cytosol. Maltodextrin glucosidase (dextrin) (EC 3.2.1.20), encoded by UAWH01000014_1_340 or UAWH01000014_1_865.
- H2O + alpha-Maltose -> 2 ALPHA-D-GLUCOSE in the cytosol. maltose glucohydrolase (EC 3.2.1.20), encoded by UAWH01000014_1_340 or UAWH01000014_1_865.
- ITP + ALPHA-D-GLUCOSE -> H+ + IDP + 6-O-phosphonato-alpha-D-glucopyranose in the cytosol. ITP:D-glucose 6-phosphotransferase (EC 2.7.1.1, 2.7.1.2), encoded by UAWH01000006_1_11.
- dATP + ALPHA-D-GLUCOSE -> H+ + dADP + 6-O-phosphonato-alpha-D-glucopyranose in the cytosol. dATP:D-glucose 6-phosphotransferase (EC 2.7.1.1, 2.7.1.2), encoded by UAWH01000006_1_11.
- ATP + ALPHA-D-GLUCOSE -> H+ + ADP + 6-O-phosphonato-alpha-D-glucopyranose in the cytosol. ATP:alpha-D-glucose 6-phosphotransferase (EC 2.7.1.1, 2.7.1.2), encoded by UAWH01000006_1_11.
- H2O + beta-Maltose -> 2 ALPHA-D-GLUCOSE in the cytosol. maltose glucohydrolase (EC 3.2.1.20), encoded by UAWH01000014_1_340 or UAWH01000014_1_865.
- H2O + Sucrose -> beta-D-Glucose + D-Fructose in the cytosol. sucrose glucohydrolase (EC 3.2.1.20), encoded by UAWH01000014_1_340 or UAWH01000014_1_865.
- beta-D-Glucose + ATP -> H+ + ADP + beta-D-Glucose 6-phosphate in the cytosol. ATP:beta-D-glucose 6-phosphotransferase (EC 2.7.1.1, 2.7.1.2), encoded by UAWH01000006_1_11.
- beta-D-Glucose + ITP -> H+ + IDP + beta-D-Glucose 6-phosphate in the cytosol. ITP:D-glucose 6-phosphotransferase (EC 2.7.1.1, 2.7.1.2), encoded by UAWH01000006_1_11.
- beta-D-Glucose + dATP -> H+ + dADP + beta-D-Glucose 6-phosphate in the cytosol. dATP:D-glucose 6-phosphotransferase (EC 2.7.1.1, 2.7.1.2), encoded by UAWH01000006_1_11.
- H2O + Sucrose -> D-Fructose + ALPHA-D-GLUCOSE in the cytosol. sucrose glucohydrolase (EC 3.2.1.20), encoded by UAWH01000014_1_340 or UAWH01000014_1_865.
- Ribose 1-phosphate <-> alpha-D-Ribose 5-phosphate in the cytosol. D-Ribose 1,5-phosphomutase (EC 5.4.2.2), encoded by UAWH01000014_1_1266 or UAWH01000018_1_122.
- ATP + ALPHA-D-MANNOSE -> H+ + ADP + D-mannose-6-phosphate in the cytosol. ATP:D-mannose 6-phosphotransferase (EC 2.7.1.1, 2.7.1.2), encoded by UAWH01000006_1_11.
- ATP + beta-D-Mannose -> H+ + ADP + D-mannose-6-phosphate in the cytosol. ATP:D-mannose 6-phosphotransferase (EC 2.7.1.1, 2.7.1.2), encoded by UAWH01000006_1_11.
- ITP + ALPHA-D-MANNOSE -> H+ + IDP + D-mannose-6-phosphate in the cytosol. ITP:D-mannose 6-phosphotransferase (EC 2.7.1.1, 2.7.1.2), encoded by UAWH01000006_1_11.
- ITP + beta-D-Mannose -> H+ + IDP + D-mannose-6-phosphate in the cytosol. ITP:D-mannose 6-phosphotransferase (EC 2.7.1.1, 2.7.1.2), encoded by UAWH01000006_1_11.
- dATP + ALPHA-D-MANNOSE -> H+ + D-mannose-6-phosphate + dADP in the cytosol. dATP:D-mannose 6-phosphotransferase (EC 2.7.1.1, 2.7.1.2), encoded by UAWH01000006_1_11.
- dATP + beta-D-Mannose -> H+ + D-mannose-6-phosphate + dADP in the cytosol. dATP:D-mannose 6-phosphotransferase (EC 2.7.1.1, 2.7.1.2), encoded by UAWH01000006_1_11.
- ATP + beta-D-Glucosamine -> H+ + ADP + D-Glucosamine phosphate in the cytosol. ATP:D-glucosamine 6-phosphotransferase (EC 2.7.1.1, 2.7.1.2), encoded by UAWH01000006_1_11.
- ITP + beta-D-Glucosamine -> H+ + IDP + D-Glucosamine phosphate in the cytosol. ITP:D-glucosamine 6-phosphotransferase (EC 2.7.1.1, 2.7.1.2), encoded by UAWH01000006_1_11.
- dATP + beta-D-Glucosamine -> H+ + D-Glucosamine phosphate + dADP in the cytosol. dATP:D-glucosamine 6-phosphotransferase (EC 2.7.1.1, 2.7.1.2), encoded by UAWH01000006_1_11.
- ATP + FRUCTOSE -> H+ + ADP + 6-O-phosphonato-beta-D-fructofuranose in the cytosol. ATP:D-fructose 6-phosphotransferase (EC 2.7.1.4), encoded by UAWH01000005_1_90 or UAWH01000006_1_11 or UAWH01000014_1_299.
- Phosphate + Dextrin -> Glucose-1-phosphate + Amylose in the cytosol. R06185 (EC 2.4.1.1), encoded by UAWH01000014_1_344 or UAWH01000019_1_3.
- 3 H2O + Maltodextrin -> 4 D-Glucose in the cytosol. maltodextrin glucosidase (EC 3.2.1.20), encoded by UAWH01000014_1_340 or UAWH01000014_1_865.

Genes: UAWH01000014_1_340, UAWH01000014_1_865, UAWH01000006_1_11, UAWH01000005_1_90, UAWH01000014_1_299, UAWH01000005_1_825, UAWH01000005_1_89, UAWH01000014_1_1266, UAWH01000018_1_122, UAWH01000014_1_344, UAWH01000019_1_3, UAWH01000014_1_343

Subsystem: glycogen degradation I